yl_cyto_manipulated (erik40021/Modeling_iGEM): genome-scale metabolic model of an organism or community that the file does not name
File yl_cyto_manipulated.xml in the GitHub repository erik40021/Modeling_iGEM.

The model has 1351 reactions, 1119 metabolites and 1 genes. Metabolites by compartment: cytoplasm 603, mitochondrion 212, extracellular 126, peroxisome 107, nucleus 31, Golgi 16, endoplasmic_reticulum 14, vacuole 10.

Subsystems (reactions, genes):
- Exchange: 122, 0
- Transport Extracellular: 113, 0
- Transport Mitochondrial: 98, 0
- Nucleotide Salvage Pathway: 74, 0
- Fatty Acid Biosynthesis: 64, 0
- Tyrosine Tryptophan and Phenylalanine Metabolism: 55, 0
- Purine and Pyrimidine Biosynthesis: 52, 0
- Fatty Acid Degradation: 42, 0
- Transport Peroxisomal: 41, 0
- Reactions with no subsystem: 39, 1
- Arginine and Proline Metabolism: 36, 0
- Phospholipid Biosynthesis: 35, 0
- Sphingolipid Metabolism: 30, 0
- Folate Metabolism: 29, 0
- Sterol Biosynthesis: 29, 0
- Valine Leucine and Isoleucine Metabolism: 25, 0
- Dicarboxylic acid degradation: 24, 0
- Transport Nuclear: 23, 0
- GlycolysisGluconeogenesis: 23, 0
- Glycine and Serine Metabolism: 20, 0
- Threonine and Lysine Metabolism: 19, 0
- NAD Biosynthesis: 19, 0
- Oxidative Phosphorylation: 17, 0
- Alternate Carbon Metabolism: 16, 0
- Methionine Metabolism: 16, 0
- Histidine Metabolism: 16, 0
- Alanine and Aspartate Metabolism: 15, 0
- Pantothenate and CoA Biosynthesis: 15, 0
- Glutamate metabolism: 14, 0
- Citric Acid Cycle: 14, 0
- Thiamine Metabolism: 14, 0
- Pentose Phosphate Pathway: 13, 0
- Riboflavin Metabolism: 12, 0
- Other Amino Acid Metabolism: 11, 0
- Glycerolipid Metabolism: 11, 0
- Transport Endoplasmic Reticular: 10, 0
- Quinone Biosynthesis: 10, 0
- Galactose metabolism: 10, 0
- Porphyrin and Chlorophyll Metabolism: 9, 0
- Cysteine Metabolism: 9, 0
- Pyridoxine Metabolism: 9, 0
- Alkane catabolism: 9, 0
- Pyruvate Metabolism: 8, 0
- Transport Vacuolar: 7, 0
- Glutamine Metabolism: 7, 0
- Glycoprotein Metabolism: 7, 0
- Anaplerotic reactions: 6, 0
- Fructose and Mannose Metabolism: 5, 0
- Transport Golgi Apparatus: 4, 0
- Branched chain amino acid degradation: 4, 0
- Nitrogen Metabolism: 3, 0
- Arabinose Metabolism: 3, 0
- Xylose Metabolism: 3, 0
- Dicarboxylic acid biosynthesis (C10DCA): 3, 0
- Dicarboxylic acid biosynthesis (C12DCA): 3, 0
- Dicarboxylic acid biosynthesis (C16DCA): 3, 0
- Transport, Extracellular: 3, 0
- Transport, Peroxisomal: 3, 0
- Starch Metabolism: 2, 0
- biomass: 2, 0
- Asparagine metabolism: 2, 0
- Methane Metabolism: 2, 0
- Exchange and demand reactions: 2, 0
- Aminosugar Metabolism: 1, 0
- Glucosamine Metabolism: 1, 0
- Mannitol Metabolism: 1, 0
- Transport peroxisomal: 1, 0
- Dicarboxylic acid degradation (C10DCA): 1, 0
- Dicarboxylic acid degradation (C12DCA): 1, 0
- Dicarboxylic acid degradation (C16DCA): 1, 0

Biomass reaction biomass yarrowia carbon limiting: 0.281481 1 3 beta D Glucan + 23.09 H2O + 0.0296749 L_Aspartate + 23.09 ATP + 0.0482 AMP + 0.002047 Trehalose + 0.038228 L_Glutamate + 0.0192388 L_Arginine + 0.038228 L_Glutamine + 0.0978467 L_Alanine + 0.0922043 Glycine + 0.00691714 L_Methionine + 0.0336301 L_Proline + 0.0296749 L_Asparagine + 0.0368 CMP + 0.000586502 L_Cysteine + 0.00138578 dAMP + 0.00143552 dCMP + 0.00127005 dGMP + 0.00142452 dTMP + 0.0352507 Ergosterol + 0.259113 Chitin monomer + 0.0593 GMP + 0.00837799 L_Histidine + 0.0144342 L_Isoleucine + 0.0310067 L_Leucine + 0.0430829 L_Lysine + 0.07037 Mannan + 5.77476e-05 Phosphatidate yeast specific + 0.000346485 Phosphatidylcholine yeast specific + 0.000236765 phosphatidylethanolamine yeast specific + 0.0127395 L_Phenylalanine + 3.46485e-05 phosphatidylserine yeast specific + 7.50719e-05 phosphatidyl 1D myo inositol yeast specific + 0.0472168 L_Serine + 0.02 Sulfate + 0.0340926 L_Threonine + 0.000234034 triglyceride yeast specific + 0.000324783 L_Tryptophan + 0.0063004 L_Tyrosine + 0.0397 UMP + 0.0280692 L_Valine + 0.00302929 zymosterol => 23.09 H + 23.09 Phosphate + 23.09 ADP

Biomass reaction biomass yarrowia nitrogen limiting: 0.257114 1 3 beta D Glucan + 20.31 H2O + 0.0262877 L_Aspartate + 20.31 ATP + 0.00143204 AMP + 0.0018698 Trehalose + 0.0321922 L_Glutamate + 0.0180653 L_Arginine + 0.0321922 L_Glutamine + 0.09496 L_Alanine + 0.0826186 Glycine + 0.00285954 L_Methionine + 0.0286881 L_Proline + 0.0262877 L_Asparagine + 0.00147812 CMP + 0.000519556 L_Cysteine + 0.0165139 dAMP + 0.0171067 dCMP + 0.0151347 dGMP + 0.0169755 dTMP + 0.0606508 Ergosterol + 0.236682 Chitin monomer + 0.00131524 GMP + 0.00703108 L_Histidine + 0.0137338 L_Isoleucine + 0.0288883 L_Leucine + 0.0315278 L_Lysine + 0.0642783 Mannan + 8.46894e-05 Phosphatidate yeast specific + 0.000577881 Phosphatidylcholine yeast specific + 0.000577881 phosphatidylethanolamine yeast specific + 0.0120134 L_Phenylalanine + 0.000109598 phosphatidylserine yeast specific + 0.00012554 phosphatidyl 1D myo inositol yeast specific + 0.0467481 L_Serine + 0.02 Sulfate + 0.0317907 L_Threonine + 0.000389106 triglyceride yeast specific + 0.000287711 L_Tryptophan + 0.00623786 L_Tyrosine + 0.0015337 UMP + 0.0259463 L_Valine + 0.00348438 zymosterol => 20.31 H + 20.31 Phosphate + 20.31 ADP